One subsystem of blankName (saracardoso/Metabolic_Models), a genome-scale metabolic model of Homo sapiens: 10 reactions and 3 genes.

1. 3- (4-Hydroxyphenyl-)Lactate Formation
   4-hydroxyphenylpyruvate + H+ + NADH -> NAD+ + 4-hydroxyphenyllactate  (mitochondria)
   Evidence: PMID 11583838, 12232327

2. 4-Hydroxycinnamate Formation
   4-hydroxyphenyllactate -> H2O + 4-coumarate  (mitochondria)
   Evidence: PMID 11583838, 12232327

3. P-Coumaroyl Coenzyme A Formation, EC 6.2.1.12
   ATP + CoA + 4-coumarate -> AMP + PPi + 4-coumaroyl-CoA  (mitochondria)
   Evidence: PMID 11583838, 12232327

4. 4-Hydroxybenzoyl Coenzyme A Formation
   CoA + H2O + NAD+ + 4-coumaroyl-CoA -> acetyl-CoA + H+ + NADH + 4-hydroxybenzoyl-CoA  (mitochondria)
   Evidence: PMID 11583838, 12232327

5. 4-Hydroxybenzoate Formation
   H2O + 4-hydroxybenzoyl-CoA -> 4-hydroxybenzoate + CoA + H+  (mitochondria)
   Evidence: PMID 11583838, 12232327

6. Hydroxylation of 3-Decaprenyl-4-Hydroxybenzoate (NADH)
   3-decaprenyl-4-hydroxybenzoate + H+ + NADH + O2 -> 3,4-dihydroxy-5-all-trans-decaprenylbenzoate + H2O + NAD+  (mitochondria)
   Evidence: PMID 11051212 Closed in the default model.

7. Ubiquinone Biosynthesis Monooxgenase Coq6
   2-methoxy-6-(all-trans-decaprenyl)phenol + O2 -> H2O + 2-Decaprenyl-6-Methoxy-1,4-Benzoquinone  (mitochondria)
   Genes: COQ6
   Evidence: PMID 11051212, 1965190, 7380842

8. Ubiquinone Biosynthesis Methyltransferase Coq5
   SAM + 2-Decaprenyl-6-Methoxy-1,4-Benzoquinone -> H+ + SAH + 2-Decaprenyl-6-Methoxy-3-Methyl-1,4-Benzoquinone  (mitochondria)
   Evidence: PMID 10777520, 1965190, 7380842

9. Ubiquinone Biosynthesis Coq7, EC 3.1.1.1
   H+ + NADPH + O2 + 2-Decaprenyl-6-Methoxy-3-Methyl-1,4-Benzoquinone -> H2O + NADP+ + 2-Decaprenyl-5-Hydroxy-6-Methoxy-3-Methyl-1,4-Benzoquinone  (mitochondria)
   Genes: COQ7
   Evidence: PMID 11051212, 1965190, 7380842

10. Methyltransferase Coq3
   SAM + 2-Decaprenyl-5-Hydroxy-6-Methoxy-3-Methyl-1,4-Benzoquinone -> H+ + SAH + ubiquinone  (mitochondria)
   Genes: COQ3
   Evidence: PMID 10777520, 11051212, 1965190, 7380842

Subsystem: Ubiquinone synthesis